Energy Production and Conversion in an organism or community that the file does not name
Subsystem of GCF_964246095.1 (pascalaldo/bigg_models_data), a genome-scale metabolic model of an organism or community that the file does not name. It holds 3 reactions and 2 genes.
The model file names no subsystems; reactions are grouped by the subsystem or pathway that their identifiers have in BiGG, VMH, KEGG or MetaCyc, so a group may be only a fragment of its pathway.

1. Salicin 6-phosphate glucohydrolase (6PHBG2)
   H2O + Salicin 6-phosphate <-> 2-(Hydroxymethyl)phenol + Beta D glucose 6 phosphate  (cytosol)
   Genes: CLOINNGCF_964246095_07815

2. Glyceraldehyde-3-phosphate dehydrogenase (GAPD_1)
   Glyceraldehyde 3-phosphate + Nicotinamide adenine dinucleotide + Phosphate -> 3-Phospho-D-glyceroyl phosphate + Nicotinamide adenine dinucleotide - reduced + H+  (cytosol)
   Genes: CLOINNGCF_964246095_15380

3. D-ribulokinase (reversible) (RBK_Dr_1)
   ATP + D-Ribulose -> ADP + D-Ribulose 5-phosphate + H+  (cytosol)